A KEGG organism pathway
Organism: Vibrio vulnificus 93U204 (Prokaryotes > Bacteria > other Gammaproteobacteria > Vibrio)
Genes are placed on KEGG's reference pathway by orthology. The organism may not use every step.

[Reaction sequence 1]
(1) Pyruvate => (S)-2-Acetolactate. (S)-2-Acetolactate + CO2 <=> 2 Pyruvate (R00226, EC 2.2.1.6). Catalysed by acetolactate synthase I/II/III large subunit: VV93_v1c04610, VV93_v1c29620; acetolactate synthase I/III small subunit: ilvH (VV93_v1c04620); acetolactate synthase II small subunit: ilvM (VV93_v1c29630).
(2) (S)-2-Acetolactate <=> 3-Hydroxy-3-methyl-2-oxobutanoic acid (R05071, EC 1.1.1.86). Catalysed by ketol-acid reductoisomerase: VV93_v1c00310.
(3) 3-Hydroxy-3-methyl-2-oxobutanoic acid => (R)-2,3-Dihydroxy-3-methylbutanoate. (R)-2,3-Dihydroxy-3-methylbutanoate + NADP+ <=> 3-Hydroxy-3-methyl-2-oxobutanoic acid + NADPH + H+ (R04440, EC 1.1.1.86). Catalysed by ketol-acid reductoisomerase: VV93_v1c00310.
Alternative to steps 2-3: (S)-2-Acetolactate => (R)-2,3-Dihydroxy-3-methylbutanoate. (R)-2,3-Dihydroxy-3-methylbutanoate + NADP+ <=> (S)-2-Acetolactate + NADPH + H+ (R04439, EC 1.1.1.86). Catalysed by ketol-acid reductoisomerase: VV93_v1c00310.
(4) (R)-2,3-Dihydroxy-3-methylbutanoate => 3-Methyl-2-oxobutanoic acid. (R)-2,3-Dihydroxy-3-methylbutanoate <=> 3-Methyl-2-oxobutanoic acid + H2O (R04441, EC 4.2.1.9). Catalysed by dihydroxy-acid dehydratase: VV93_v1c29650.
(5) 3-Methyl-2-oxobutanoic acid <=> L-Valine. L-Valine + 2-Oxoglutarate <=> 3-Methyl-2-oxobutanoic acid + L-Glutamate (R01214, EC 2.6.1.42). Catalysed by branched-chain amino acid aminotransferase: VV93_v1c29640.
(6) New starting compound: 2-Oxobutanoate => (S)-2-Aceto-2-hydroxybutanoate. Pyruvate + 2-Oxobutanoate <=> (S)-2-Aceto-2-hydroxybutanoate + CO2 (R08648, EC 2.2.1.6). Catalysed by acetolactate synthase I/II/III large subunit: VV93_v1c04610, VV93_v1c29620; acetolactate synthase I/III small subunit: ilvH; acetolactate synthase II small subunit: ilvM.
(7) (S)-2-Aceto-2-hydroxybutanoate <=> (R)-3-Hydroxy-3-methyl-2-oxopentanoate (R05069, EC 1.1.1.86). Catalysed by ketol-acid reductoisomerase: VV93_v1c00310.
(8) (R)-3-Hydroxy-3-methyl-2-oxopentanoate => (R)-2,3-Dihydroxy-3-methylpentanoate. (R)-2,3-Dihydroxy-3-methylpentanoate + NADP+ <=> (R)-3-Hydroxy-3-methyl-2-oxopentanoate + NADPH + H+ (R05068, EC 1.1.1.86). Catalysed by ketol-acid reductoisomerase: VV93_v1c00310.
(9) (R)-2,3-Dihydroxy-3-methylpentanoate => (S)-3-Methyl-2-oxopentanoic acid. (R)-2,3-Dihydroxy-3-methylpentanoate <=> (S)-3-Methyl-2-oxopentanoic acid + H2O (R05070, EC 4.2.1.9). Catalysed by dihydroxy-acid dehydratase: VV93_v1c29650.
(10) (S)-3-Methyl-2-oxopentanoic acid <=> L-Isoleucine. L-Isoleucine + 2-Oxoglutarate <=> (S)-3-Methyl-2-oxopentanoic acid + L-Glutamate (R02199, EC 2.6.1.42). Catalysed by branched-chain amino acid aminotransferase: VV93_v1c29640.

[Reaction sequence 2]
(1) L-Aspartate => 4-Phospho-L-aspartate. ATP + L-Aspartate <=> ADP + 4-Phospho-L-aspartate (R00480, EC 2.7.2.4). Catalysed by aspartate kinase: VV93_v1c25130, VV93_v1c26810; bifunctional aspartokinase / homoserine dehydrogenase 1: thrA (VV93_v1c05890); bifunctional aspartokinase / homoserine dehydrogenase 2: metL (VV93_v1c27350).
(2) 4-Phospho-L-aspartate => L-Aspartate 4-semialdehyde. L-Aspartate 4-semialdehyde + Orthophosphate + NADP+ <=> 4-Phospho-L-aspartate + NADPH + H+ (R02291, EC 1.2.1.11). Catalysed by aspartate-semialdehyde dehydrogenase: VV93_v1c10910, VV93_v1c21300.
(3) L-Aspartate 4-semialdehyde => (2S,4S)-4-Hydroxy-2,3,4,5-tetrahydrodipicolinate. L-Aspartate 4-semialdehyde + Pyruvate <=> (2S,4S)-4-Hydroxy-2,3,4,5-tetrahydrodipicolinate + H2O (R10147, EC 4.3.3.7). Catalysed by 4-hydroxy-tetrahydrodipicolinate synthase: dapA (VV93_v1c22060).
(4) (2S,4S)-4-Hydroxy-2,3,4,5-tetrahydrodipicolinate => 2,3,4,5-Tetrahydrodipicolinate. 2,3,4,5-Tetrahydrodipicolinate + NAD+ + H2O <=> (2S,4S)-4-Hydroxy-2,3,4,5-tetrahydrodipicolinate + NADH + H+ (R04198, EC 1.17.1.8). Catalysed by 4-hydroxy-tetrahydrodipicolinate reductase: VV93_v1c05660. Alternatively: 2,3,4,5-Tetrahydrodipicolinate + NADP+ + H2O <=> (2S,4S)-4-Hydroxy-2,3,4,5-tetrahydrodipicolinate + NADPH + H+ (R04199, EC 1.17.1.8). Catalysed by 4-hydroxy-tetrahydrodipicolinate reductase: VV93_v1c05660.
(5) 2,3,4,5-Tetrahydrodipicolinate => N-Succinyl-2-L-amino-6-oxoheptanedioate. Succinyl-CoA + 2,3,4,5-Tetrahydrodipicolinate + H2O <=> CoA + N-Succinyl-2-L-amino-6-oxoheptanedioate (R04365, EC 2.3.1.117). Catalysed by 2,3,4,5-tetrahydropyridine-2,6-dicarboxylate N-succinyltransferase: dapD (VV93_v1c23360).
(6) N-Succinyl-2-L-amino-6-oxoheptanedioate => N-Succinyl-LL-2,6-diaminoheptanedioate. N-Succinyl-LL-2,6-diaminoheptanedioate + 2-Oxoglutarate <=> N-Succinyl-2-L-amino-6-oxoheptanedioate + L-Glutamate (R04475, EC 2.6.1.17). Catalysed by acetylornithine/N-succinyldiaminopimelate aminotransferase: argD (VV93_v1c27820).
(7) N-Succinyl-LL-2,6-diaminoheptanedioate => LL-2,6-Diaminoheptanedioate. N-Succinyl-LL-2,6-diaminoheptanedioate + H2O <=> Succinate + LL-2,6-Diaminoheptanedioate (R02734, EC 3.5.1.18). Catalysed by succinyl-diaminopimelate desuccinylase: VV93_v1c22020.
(8) LL-2,6-Diaminoheptanedioate <=> meso-2,6-Diaminoheptanedioate (R02735, EC 5.1.1.7). Catalysed by diaminopimelate epimerase: dapF (VV93_v1c00770).
(9) meso-2,6-Diaminoheptanedioate => L-Lysine. meso-2,6-Diaminoheptanedioate <=> L-Lysine + CO2 (R00451, EC 4.1.1.20). Catalysed by diaminopimelate decarboxylase: VV93_v1c00760.

[Reaction sequence 3 (genes listed for only part of it)]
(1) L-Aspartate => 4-Phospho-L-aspartate. Reaction R00480 (VV93_v1c25130, VV93_v1c26810, thrA, metL), as in step 1 of reaction sequence 2.
(2) 4-Phospho-L-aspartate => L-Aspartate 4-semialdehyde. Reaction R02291 (VV93_v1c10910, VV93_v1c21300), as in step 2 of reaction sequence 2.
(3) L-Aspartate 4-semialdehyde => L-Homoserine. L-Homoserine + NAD+ <=> L-Aspartate 4-semialdehyde + NADH + H+ (R01773, EC 1.1.1.3). Catalysed by bifunctional aspartokinase / homoserine dehydrogenase 1: thrA; bifunctional aspartokinase / homoserine dehydrogenase 2: metL. Alternatively: L-Homoserine + NADP+ <=> L-Aspartate 4-semialdehyde + NADPH + H+ (R01775, EC 1.1.1.3). Catalysed by bifunctional aspartokinase / homoserine dehydrogenase 1: thrA; bifunctional aspartokinase / homoserine dehydrogenase 2: metL.
(4) L-Homoserine => O-Succinyl-L-homoserine. Succinyl-CoA + L-Homoserine <=> CoA + O-Succinyl-L-homoserine (R01777, EC 2.3.1.46). Catalysed by homoserine O-succinyltransferase/O-acetyltransferase: VV93_v1c14010.
(5) O-Succinyl-L-homoserine => L-Cystathionine. O-Succinyl-L-homoserine + L-Cysteine <=> L-Cystathionine + Succinate (R03260, EC 2.5.1.48). Catalysed by cystathionine gamma-synthase: VV93_v1c27360.
(6) From the product of step 3: L-Homoserine => O-Phospho-L-homoserine. ATP + L-Homoserine <=> ADP + O-Phospho-L-homoserine (R01771, EC 2.7.1.39). Catalysed by homoserine kinase: VV93_v1c05900.
(7) O-Phospho-L-homoserine => L-Cystathionine. Reaction R13363. No gene is listed for this step.
(8) L-Cystathionine => L-Homocysteine. L-Cystathionine + H2O <=> L-Homocysteine + Ammonia + Pyruvate (R01286, EC 4.4.1.13). Catalysed by cysteine-S-conjugate beta-lyase: VV93_v1c13100.
(9) L-Homocysteine => L-Methionine. 5-Methyltetrahydrofolate + L-Homocysteine <=> Tetrahydrofolate + L-Methionine (R00946, EC 2.1.1.13). Catalysed by 5-methyltetrahydrofolate--homocysteine methyltransferase: metH (VV93_v1c26820). Alternatively: 5-Methyltetrahydropteroyltri-L-glutamate + L-Homocysteine <=> Tetrahydropteroyltri-L-glutamate + L-Methionine (R04405, EC 2.1.1.14). Catalysed by 5-methyltetrahydropteroyltriglutamate--homocysteine methyltransferase: VV93_v1c18990, VV93_v1c43880.

[Reaction sequence 4]
(1) 5-Phospho-alpha-D-ribose 1-diphosphate => 1-(5-Phospho-D-ribosyl)-ATP. 1-(5-Phospho-D-ribosyl)-ATP + Diphosphate <=> ATP + 5-Phospho-alpha-D-ribose 1-diphosphate (R01071, EC 2.4.2.17). Catalysed by ATP phosphoribosyltransferase: hisG (VV93_v1c12630).
(2) 1-(5-Phospho-D-ribosyl)-ATP => Phosphoribosyl-AMP. 1-(5-Phospho-D-ribosyl)-ATP + H2O <=> Phosphoribosyl-AMP + Diphosphate (R04035, EC 3.6.1.31). Catalysed by phosphoribosyl-AMP cyclohydrolase / phosphoribosyl-ATP pyrophosphohydrolase: VV93_v1c12700.
(3) Phosphoribosyl-AMP => 5-(5-Phospho-D-ribosylaminoformimino)-1-(5-phosphoribosyl)-imidazole-4-carboxamide. Phosphoribosyl-AMP + H2O <=> 5-(5-Phospho-D-ribosylaminoformimino)-1-(5-phosphoribosyl)-imidazole-4-carboxamide (R04037, EC 3.5.4.19). Catalysed by phosphoribosyl-AMP cyclohydrolase / phosphoribosyl-ATP pyrophosphohydrolase: VV93_v1c12700.
(4) 5-(5-Phospho-D-ribosylaminoformimino)-1-(5-phosphoribosyl)-imidazole-4-carboxamide <=> N-(5'-Phospho-D-1'-ribulosylformimino)-5-amino-1-(5''-phospho-D-ribosyl)-4-imidazolecarboxamide (R04640, EC 5.3.1.16). Catalysed by phosphoribosylformimino-5-aminoimidazole carboxamide ribotide isomerase: VV93_v1c12680.
(5) N-(5'-Phospho-D-1'-ribulosylformimino)-5-amino-1-(5''-phospho-D-ribosyl)-4-imidazolecarboxamide => D-erythro-1-(Imidazol-4-yl)glycerol 3-phosphate. N-(5'-Phospho-D-1'-ribulosylformimino)-5-amino-1-(5''-phospho-D-ribosyl)-4-imidazolecarboxamide + L-Glutamine <=> D-erythro-1-(Imidazol-4-yl)glycerol 3-phosphate + 1-(5'-Phosphoribosyl)-5-amino-4-imidazolecarboxamide + L-Glutamate (R04558, EC 4.3.2.10). Catalysed by imidazole glycerol-phosphate synthase subunit HisF: VV93_v1c12690; imidazole glycerol-phosphate synthase subunit HisH: hisH (VV93_v1c12670).
(6) D-erythro-1-(Imidazol-4-yl)glycerol 3-phosphate => 3-(Imidazol-4-yl)-2-oxopropyl phosphate. D-erythro-1-(Imidazol-4-yl)glycerol 3-phosphate <=> 3-(Imidazol-4-yl)-2-oxopropyl phosphate + H2O (R03457, EC 4.2.1.19). Catalysed by imidazoleglycerol-phosphate dehydratase / histidinol-phosphatase: VV93_v1c12660.
(7) 3-(Imidazol-4-yl)-2-oxopropyl phosphate => L-Histidinol phosphate. L-Histidinol phosphate + 2-Oxoglutarate <=> 3-(Imidazol-4-yl)-2-oxopropyl phosphate + L-Glutamate (R03243, EC 2.6.1.9). Catalysed by histidinol-phosphate aminotransferase: VV93_v1c12650.
(8) L-Histidinol phosphate => L-Histidinol. L-Histidinol phosphate + H2O <=> L-Histidinol + Orthophosphate (R03013, EC 3.1.3.15). Catalysed by imidazoleglycerol-phosphate dehydratase / histidinol-phosphatase: VV93_v1c12660.
(9) L-Histidinol => L-Histidinal. L-Histidinol + NAD+ <=> L-Histidinal + NADH + H+ (R03012, EC 1.1.1.23). Catalysed by histidinol dehydrogenase: hisD (VV93_v1c12640).
(10) L-Histidinal => L-Histidine. L-Histidinal + H2O + NAD+ <=> L-Histidine + NADH + H+ (R01163, EC 1.1.1.23). Catalysed by histidinol dehydrogenase: hisD.

[Reaction sequence 5]
(1) Phosphoenolpyruvate + D-Erythrose 4-phosphate => 2-Dehydro-3-deoxy-D-arabino-heptonate 7-phosphate. Phosphoenolpyruvate + D-Erythrose 4-phosphate + H2O <=> 2-Dehydro-3-deoxy-D-arabino-heptonate 7-phosphate + Orthophosphate (R01826, EC 2.5.1.54). Catalysed by 3-deoxy-7-phosphoheptulonate synthase: VV93_v1c02930, VV93_v1c06380, VV93_v1c15120, VV93_v1c40450, VV93_v1c42180.
(2) 2-Dehydro-3-deoxy-D-arabino-heptonate 7-phosphate => 3-Dehydroquinate. 2-Dehydro-3-deoxy-D-arabino-heptonate 7-phosphate <=> 3-Dehydroquinate + Orthophosphate (R03083, EC 4.2.3.4). Catalysed by 3-dehydroquinate synthase: aroB (VV93_v1c27170).
(3) 3-Dehydroquinate => 3-Dehydroshikimate. 3-Dehydroquinate <=> 3-Dehydroshikimate + H2O (R03084, EC 4.2.1.10). Catalysed by 3-dehydroquinate dehydratase II: VV93_v1c28520.
(4) 3-Dehydroshikimate => Shikimate. Shikimate + NADP+ <=> 3-Dehydroshikimate + NADPH + H+ (R02413, EC 1.1.1.25). Catalysed by shikimate dehydrogenase: aroE (VV93_v1c29380).
(5) Shikimate => Shikimate 3-phosphate. ATP + Shikimate <=> ADP + Shikimate 3-phosphate (R02412, EC 2.7.1.71). Catalysed by shikimate kinase: aroK (VV93_v1c27180).
(6) Shikimate 3-phosphate => 5-O-(1-Carboxyvinyl)-3-phosphoshikimate. Phosphoenolpyruvate + Shikimate 3-phosphate <=> Orthophosphate + 5-O-(1-Carboxyvinyl)-3-phosphoshikimate (R03460, EC 2.5.1.19). Catalysed by 3-phosphoshikimate 1-carboxyvinyltransferase: VV93_v1c20270.
(7) 5-O-(1-Carboxyvinyl)-3-phosphoshikimate => Chorismate. 5-O-(1-Carboxyvinyl)-3-phosphoshikimate <=> Chorismate + Orthophosphate (R01714, EC 4.2.3.5). Catalysed by chorismate synthase: VV93_v1c21370.

[Reaction sequence 6]
(1) Chorismate => Anthranilate. Chorismate + Ammonia <=> Anthranilate + Pyruvate + H2O (R00985, EC 4.1.3.27). Catalysed by anthranilate synthase component I: VV93_v1c11390; anthranilate synthase component II: VV93_v1c11380. Alternatively: Chorismate + L-Glutamine <=> Anthranilate + Pyruvate + L-Glutamate (R00986, EC 4.1.3.27). Catalysed by anthranilate synthase component I: VV93_v1c11390; anthranilate synthase component II: VV93_v1c11380.
(2) Anthranilate => N-(5-Phospho-D-ribosyl)anthranilate. N-(5-Phospho-D-ribosyl)anthranilate + Diphosphate <=> Anthranilate + 5-Phospho-alpha-D-ribose 1-diphosphate (R01073, EC 2.4.2.18). Catalysed by anthranilate phosphoribosyltransferase: trpD (VV93_v1c11370).
(3) N-(5-Phospho-D-ribosyl)anthranilate <=> 1-(2-Carboxyphenylamino)-1-deoxy-D-ribulose 5-phosphate (R03509, EC 5.3.1.24). Catalysed by indole-3-glycerol phosphate synthase / phosphoribosylanthranilate isomerase: trpCF (VV93_v1c11360).
(4) 1-(2-Carboxyphenylamino)-1-deoxy-D-ribulose 5-phosphate => Indoleglycerol phosphate. 1-(2-Carboxyphenylamino)-1-deoxy-D-ribulose 5-phosphate <=> Indoleglycerol phosphate + CO2 + H2O (R03508, EC 4.1.1.48). Catalysed by indole-3-glycerol phosphate synthase / phosphoribosylanthranilate isomerase: trpCF.
(5) Indoleglycerol phosphate => L-Tryptophan. L-Serine + Indoleglycerol phosphate <=> L-Tryptophan + D-Glyceraldehyde 3-phosphate + H2O (R02722, EC 4.2.1.20). Catalysed by tryptophan synthase alpha chain: trpA (VV93_v1c11340); tryptophan synthase beta chain: trpB (VV93_v1c11350).

[Reaction sequence 7]
(1) Glycerone phosphate <=> D-Glyceraldehyde 3-phosphate. D-Glyceraldehyde 3-phosphate <=> Glycerone phosphate (R01015, EC 5.3.1.1). Catalysed by triosephosphate isomerase (TIM): tpiA (VV93_v1c27530).
(2) D-Glyceraldehyde 3-phosphate <=> 3-Phospho-D-glyceroyl phosphate. D-Glyceraldehyde 3-phosphate + Orthophosphate + NAD+ <=> 3-Phospho-D-glyceroyl phosphate + NADH + H+ (R01061, EC 1.2.1.12). Catalysed by glyceraldehyde 3-phosphate dehydrogenase (phosphorylating): VV93_v1c10650, VV93_v1c41570.
(3) 3-Phospho-D-glyceroyl phosphate <=> 3-Phospho-D-glycerate. ATP + 3-Phospho-D-glycerate <=> ADP + 3-Phospho-D-glyceroyl phosphate (R01512, EC 2.7.2.3). Catalysed by phosphoglycerate kinase: pgk (VV93_v1c25650).
(4) 3-Phospho-D-glycerate <=> 2-Phospho-D-glycerate. 2-Phospho-D-glycerate <=> 3-Phospho-D-glycerate (R01518, EC 5.4.2.12). Catalysed by 2,3-bisphosphoglycerate-independent phosphoglycerate mutase: VV93_v1c28100.
(5) 2-Phospho-D-glycerate <=> Phosphoenolpyruvate. 2-Phospho-D-glycerate <=> Phosphoenolpyruvate + H2O (R00658, EC 4.2.1.11). Catalysed by enolase 1/2/3: eno (VV93_v1c25270).
(6) Phosphoenolpyruvate => Pyruvate. ATP + Pyruvate <=> ADP + Phosphoenolpyruvate (R00200, EC 2.7.1.40). Catalysed by pyruvate kinase: VV93_v1c04660, VV93_v1c12070, VV93_v1c37090.

[Reaction sequence 8]
(1) L-Glutamate => N-Acetyl-L-glutamate. Acetyl-CoA + L-Glutamate <=> CoA + N-Acetyl-L-glutamate (R00259, EC 2.3.1.1). Catalysed by argininosuccinate lyase / amino-acid N-acetyltransferase: VV93_v1c27270; amino-acid N-acetyltransferase: VV93_v1c23260; N-acetylglutamate synthase: VV93_v1c42510.
(2) N-Acetyl-L-glutamate => N-Acetyl-L-glutamate 5-phosphate. ATP + N-Acetyl-L-glutamate <=> ADP + N-Acetyl-L-glutamate 5-phosphate (R02649, EC 2.7.2.8). Catalysed by acetylglutamate kinase: VV93_v1c27290.
(3) N-Acetyl-L-glutamate 5-phosphate => N-Acetyl-L-glutamate 5-semialdehyde. N-Acetyl-L-glutamate 5-semialdehyde + Orthophosphate + NADP+ <=> N-Acetyl-L-glutamate 5-phosphate + NADPH + H+ (R03443, EC 1.2.1.38). Catalysed by N-acetyl-gamma-glutamyl-phosphate reductase: argC (VV93_v1c27300).
(4) N-Acetyl-L-glutamate 5-semialdehyde => N-Acetylornithine. N-Acetylornithine + 2-Oxoglutarate <=> N-Acetyl-L-glutamate 5-semialdehyde + L-Glutamate (R02283, EC 2.6.1.11). Catalysed by acetylornithine/N-succinyldiaminopimelate aminotransferase: argD.
(5) N-Acetylornithine => L-Ornithine. N-Acetylornithine + H2O <=> Acetate + L-Ornithine (R00669, EC 3.5.1.16). Catalysed by acetylornithine deacetylase: VV93_v1c27310.

[Reaction sequence 9]
(1) D-Fructose 6-phosphate + D-Glyceraldehyde 3-phosphate <=> D-Erythrose 4-phosphate + D-Xylulose 5-phosphate (R01067, EC 2.2.1.1). Catalysed by transketolase: VV93_v1c25680, VV93_v1c40410.
(2) D-Erythrose 4-phosphate + D-Fructose 6-phosphate <=> Sedoheptulose 7-phosphate + D-Glyceraldehyde 3-phosphate. Sedoheptulose 7-phosphate + D-Glyceraldehyde 3-phosphate <=> D-Erythrose 4-phosphate + D-Fructose 6-phosphate (R08575, EC 2.2.1.2). Catalysed by transaldolase: VV93_v1c40400.
(3) Sedoheptulose 7-phosphate + D-Glyceraldehyde 3-phosphate <=> D-Ribose 5-phosphate + D-Xylulose 5-phosphate (R01641, EC 2.2.1.1). Catalysed by transketolase: VV93_v1c25680, VV93_v1c40410.
(4) D-Xylulose 5-phosphate <=> D-Ribulose 5-phosphate. D-Ribulose 5-phosphate <=> D-Xylulose 5-phosphate (R01529, EC 5.1.3.1). Catalysed by ribulose-phosphate 3-epimerase: VV93_v1c27140.
(5) D-Ribulose 5-phosphate <=> D-Ribose 5-phosphate. D-Ribose 5-phosphate <=> D-Ribulose 5-phosphate (R01056, EC 5.3.1.6). Catalysed by ribose 5-phosphate isomerase A: VV93_v1c25580.

[Reaction sequence 10]
(1) 3-Phospho-D-glycerate <=> 3-Phosphonooxypyruvate. 3-Phospho-D-glycerate + NAD+ <=> 3-Phosphonooxypyruvate + NADH + H+ (R01513, EC 1.1.1.95). Catalysed by D-3-phosphoglycerate dehydrogenase / 2-oxoglutarate reductase: VV93_v1c25590, VV93_v1c43670.
(2) 3-Phosphonooxypyruvate <=> O-Phospho-L-serine. O-Phospho-L-serine + 2-Oxoglutarate <=> 3-Phosphonooxypyruvate + L-Glutamate (R04173, EC 2.6.1.52). Catalysed by phosphoserine aminotransferase: VV93_v1c13630.
(3) O-Phospho-L-serine => L-Serine. O-Phospho-L-serine + H2O <=> L-Serine + Orthophosphate (R00582, EC 3.1.3.3). Catalysed by phosphoserine phosphatase: serB (VV93_v1c23950).

[Reaction sequence 11]
(1) Chorismate <=> Prephenate (R01715, EC 5.4.99.5). Catalysed by chorismate mutase / prephenate dehydratase: VV93_v1c06460; chorismate mutase / prephenate dehydrogenase: tyrA (VV93_v1c06390).
(2) Prephenate => Phenylpyruvate. Prephenate <=> Phenylpyruvate + H2O + CO2 (R01373, EC 4.2.1.51, 4.2.1.91). Catalysed by cyclohexadienyl dehydratase: VV93_v1c29690; chorismate mutase / prephenate dehydratase: VV93_v1c06460.
(3) Phenylpyruvate => L-Phenylalanine. L-Phenylalanine + 2-Oxoglutarate <=> Phenylpyruvate + L-Glutamate (R00694, EC 2.6.1.1, 2.6.1.57, 2.6.1.9). Catalysed by aspartate aminotransferase: VV93_v1c38350; histidinol-phosphate aminotransferase: VV93_v1c12650; aromatic-amino-acid transaminase: VV93_v1c18630.

[Reaction sequence 12]
(1) Chorismate => Prephenate. Reaction R01715 (VV93_v1c06460, tyrA), as in step 1 of reaction sequence 11.
(2) Prephenate => 3-(4-Hydroxyphenyl)pyruvate. Prephenate + NAD+ <=> 3-(4-Hydroxyphenyl)pyruvate + CO2 + NADH + H+ (R01728, EC 1.3.1.12). Catalysed by chorismate mutase / prephenate dehydrogenase: tyrA.
(3) 3-(4-Hydroxyphenyl)pyruvate => L-Tyrosine. L-Tyrosine + 2-Oxoglutarate <=> 3-(4-Hydroxyphenyl)pyruvate + L-Glutamate (R00734, EC 2.6.1.1, 2.6.1.57, 2.6.1.9). Catalysed by aspartate aminotransferase: VV93_v1c38350; histidinol-phosphate aminotransferase: VV93_v1c12650; aromatic-amino-acid transaminase: VV93_v1c18630.

[Reaction sequence 13]
(1) Oxaloacetate + Acetyl-CoA => Citrate. Citrate + CoA <=> Acetyl-CoA + H2O + Oxaloacetate (R00351, EC 2.3.3.1, 2.3.3.5). Catalysed by citrate synthase: gltA (VV93_v1c09500); 2-methylcitrate synthase: VV93_v1c14360.
(2) Citrate => Isocitrate. Citrate <=> cis-Aconitate + H2O (R01325, EC 4.2.1.3). Catalysed by aconitate hydratase 2 / 2-methylisocitrate dehydratase: VV93_v1c24660. Then: Isocitrate <=> cis-Aconitate + H2O (R01900, EC 4.2.1.3). Catalysed by aconitate hydratase 2 / 2-methylisocitrate dehydratase: VV93_v1c24660. Alternatively: Citrate <=> Isocitrate (R01324, EC 4.2.1.3). Catalysed by aconitate hydratase 2 / 2-methylisocitrate dehydratase: VV93_v1c24660.
(3) Isocitrate => 2-Oxoglutarate. Isocitrate + NADP+ <=> Oxalosuccinate + NADPH + H+ (R01899, EC 1.1.1.42). Catalysed by isocitrate dehydrogenase: VV93_v1c20350. Then: Oxalosuccinate <=> 2-Oxoglutarate + CO2 (R00268, EC 1.1.1.42). Catalysed by isocitrate dehydrogenase: VV93_v1c20350. Alternatively: Isocitrate + NADP+ <=> 2-Oxoglutarate + CO2 + NADPH + H+ (R00267, EC 1.1.1.42). Catalysed by isocitrate dehydrogenase: VV93_v1c20350.

[Reaction sequence 14]
(1) L-Glutamate => L-Glutamyl 5-phosphate. ATP + L-Glutamate <=> ADP + L-Glutamyl 5-phosphate (R00239, EC 2.7.2.11). Catalysed by glutamate 5-kinase: VV93_v1c07970.
(2) L-Glutamyl 5-phosphate => L-Glutamate 5-semialdehyde. L-Glutamate 5-semialdehyde + Orthophosphate + NADP+ <=> L-Glutamyl 5-phosphate + NADPH + H+ (R03313, EC 1.2.1.41). Catalysed by glutamate-5-semialdehyde dehydrogenase: proA (VV93_v1c07980).
(3) L-Glutamate 5-semialdehyde => (S)-1-Pyrroline-5-carboxylate. L-Glutamate 5-semialdehyde <=> (S)-1-Pyrroline-5-carboxylate + H2O (R03314). Non-enzymatic.
(4) (S)-1-Pyrroline-5-carboxylate => L-Proline. L-Proline + NADP+ <=> (S)-1-Pyrroline-5-carboxylate + NADPH + H+ (R01251, EC 1.5.1.2). Catalysed by pyrroline-5-carboxylate reductase: VV93_v1c25810.

[Reaction sequence 15]
(1) Carbamoyl phosphate + L-Ornithine => L-Citrulline. Carbamoyl phosphate + L-Ornithine <=> Orthophosphate + L-Citrulline (R01398, EC 2.1.3.3). Catalysed by ornithine carbamoyltransferase: VV93_v1c26420.
(2) L-Citrulline + L-Aspartate => N-(L-Arginino)succinate. ATP + L-Citrulline + L-Aspartate <=> AMP + Diphosphate + N-(L-Arginino)succinate (R01954, EC 6.3.4.5). Catalysed by argininosuccinate synthase: VV93_v1c27280.
(3) N-(L-Arginino)succinate => L-Arginine + Fumarate. N-(L-Arginino)succinate <=> Fumarate + L-Arginine (R01086, EC 4.3.2.1). Catalysed by argininosuccinate lyase / amino-acid N-acetyltransferase: VV93_v1c27270.

[Reaction sequence 16]
(1) L-Serine => O-Acetyl-L-serine. L-Serine + Acetyl-CoA <=> O-Acetyl-L-serine + CoA (R00586, EC 2.3.1.30). Catalysed by serine O-acetyltransferase: cysE (VV93_v1c28140).
(2) O-Acetyl-L-serine + Hydrogen sulfide => L-Cysteine. O-Acetyl-L-serine + Hydrogen sulfide <=> L-Cysteine + Acetate (R00897, EC 2.5.1.47). Catalysed by cysteine synthase: cysK (VV93_v1c09050), VV93_v1c10520.

[Reaction sequence 17 (genes listed for only part of it)]
(1) Pyruvate => (R)-2-Methylmalate. Reaction R07399. No gene is listed for this step.
(2) (R)-2-Methylmalate => 2-Methylmaleate. (R)-2-Methylmalate <=> 2-Methylmaleate + H2O (R03896, EC 4.2.1.35). Catalysed by 3-isopropylmalate/(R)-2-methylmalate dehydratase large subunit: VV93_v1c04530; 3-isopropylmalate/(R)-2-methylmalate dehydratase small subunit: leuD (VV93_v1c04520).
(3) 2-Methylmaleate => D-erythro-3-Methylmalate. 2-Methylmaleate + H2O <=> D-erythro-3-Methylmalate (R03898, EC 4.2.1.35). Catalysed by 3-isopropylmalate/(R)-2-methylmalate dehydratase large subunit: VV93_v1c04530; 3-isopropylmalate/(R)-2-methylmalate dehydratase small subunit: leuD.
(4) D-erythro-3-Methylmalate => 2-Oxobutanoate. 2-Oxobutanoate + CO2 + NADH + H+ <=> D-erythro-3-Methylmalate + NAD+ (R00994, EC 1.1.1.85). Catalysed by 3-isopropylmalate dehydrogenase: VV93_v1c04540.

[Reaction sequence 18 (genes listed for only part of it)]
(1) L-Methionine => S-Adenosyl-L-methionine. Orthophosphate + Diphosphate + S-Adenosyl-L-methionine <=> ATP + L-Methionine + H2O (R00177, EC 2.5.1.6). Catalysed by S-adenosylmethionine synthetase: VV93_v1c25690.
(2) S-Adenosyl-L-methionine => S-Adenosyl-L-homocysteine. Reaction R10404. No gene is listed for this step.
(3) S-Adenosyl-L-homocysteine => S-Ribosyl-L-homocysteine. S-Adenosyl-L-homocysteine + H2O <=> S-Ribosyl-L-homocysteine + Adenine (R00194, EC 3.2.2.9). Catalysed by adenosylhomocysteine nucleosidase: VV93_v1c05750.
(4) S-Ribosyl-L-homocysteine => L-Homocysteine. S-Ribosyl-L-homocysteine <=> (S)-4,5-Dihydroxypentane-2,3-dione + L-Homocysteine (R01291, EC 4.4.1.21). Catalysed by S-ribosylhomocysteine lyase: VV93_v1c25030.
(5) L-Homocysteine => L-Cystathionine. Reaction R10305. No gene is listed for this step.
(6) L-Cystathionine => L-Cysteine. Reaction R01001. No gene is listed for this step.

[Reaction sequence 19 (genes listed for only part of it)]
(1) D-Ribulose 5-phosphate + Formaldehyde <=> D-arabino-Hex-3-ulose 6-phosphate. Reaction R05338. No gene is listed for this step.
(2) D-arabino-Hex-3-ulose 6-phosphate <=> D-Fructose 6-phosphate. Reaction R05339. No gene is listed for this step.
(3) D-Fructose 6-phosphate <=> D-Fructose 1,6-bisphosphate. ATP + D-Fructose 6-phosphate <=> ADP + D-Fructose 1,6-bisphosphate (R00756, EC 2.7.1.11). Catalysed by 6-phosphofructokinase 1: pfkA (VV93_v1c28320).
(4) D-Fructose 1,6-bisphosphate <=> D-Glyceraldehyde 3-phosphate. D-Fructose 1,6-bisphosphate <=> Glycerone phosphate + D-Glyceraldehyde 3-phosphate (R01068, EC 4.1.2.13). Catalysed by fructose-bisphosphate aldolase, class II: VV93_v1c25640.

[Further reactions]
N-Acetyl-L-citrulline => L-Citrulline. N-Acetyl-L-citrulline + H2O <=> Acetate + L-Citrulline (R09107, EC 3.5.1.16). Catalysed by acetylornithine deacetylase: VV93_v1c27310.
L-Threonine => 2-Oxobutanoate. L-Threonine <=> 2-Oxobutanoate + Ammonia (R00996, EC 4.3.1.19). Catalysed by threonine dehydratase: VV93_v1c29660.
O-Phospho-L-homoserine => L-Threonine. O-Phospho-L-homoserine + H2O <=> L-Threonine + Orthophosphate (R01466, EC 4.2.3.1). Catalysed by threonine synthase: VV93_v1c05910.
Prephenate => L-Arogenate. Oxaloacetate + L-Arogenate <=> L-Aspartate + Prephenate (R01731, EC 2.6.1.57). Catalysed by aromatic-amino-acid transaminase: VV93_v1c18630.
L-Arogenate => L-Phenylalanine. L-Arogenate <=> L-Phenylalanine + H2O + CO2 (R00691, EC 4.2.1.51, 4.2.1.91). Catalysed by cyclohexadienyl dehydratase: VV93_v1c29690; chorismate mutase / prephenate dehydratase: VV93_v1c06460.
D-Ribose 5-phosphate => 5-Phospho-alpha-D-ribose 1-diphosphate. ATP + D-Ribose 5-phosphate <=> AMP + 5-Phospho-alpha-D-ribose 1-diphosphate (R01049, EC 2.7.6.1). Catalysed by ribose-phosphate pyrophosphokinase: VV93_v1c08580.
L-Aspartate 4-semialdehyde => L-2,4-Diaminobutanoate. L-Glutamate + L-Aspartate 4-semialdehyde <=> 2-Oxoglutarate + L-2,4-Diaminobutanoate (R06977, EC 2.6.1.76). Catalysed by diaminobutyrate-2-oxoglutarate transaminase: VV93_v1c11560.
3-Methyl-2-oxobutanoic acid => alpha-Isopropylmalate. alpha-Isopropylmalate + CoA <=> Acetyl-CoA + 3-Methyl-2-oxobutanoic acid + H2O (R01213, EC 2.3.3.13). Catalysed by 2-isopropylmalate synthase: VV93_v1c04550.
alpha-Isopropylmalate => (2R,3S)-3-Isopropylmalate. (2R,3S)-3-Isopropylmalate <=> alpha-Isopropylmalate (R10170, EC 4.2.1.33). Catalysed by 3-isopropylmalate/(R)-2-methylmalate dehydratase large subunit: VV93_v1c04530; 3-isopropylmalate/(R)-2-methylmalate dehydratase small subunit: leuD.
(2R,3S)-3-Isopropylmalate => 4-Methyl-2-oxopentanoate. (2R,3S)-3-Isopropylmalate + NAD+ <=> 4-Methyl-2-oxopentanoate + CO2 + NADH + H+ (R10052, EC 1.1.1.85). Catalysed by 3-isopropylmalate dehydrogenase: VV93_v1c04540.
L-Aspartate <=> Oxaloacetate. L-Aspartate + 2-Oxoglutarate <=> Oxaloacetate + L-Glutamate (R00355, EC 2.6.1.1). Catalysed by aspartate aminotransferase: VV93_v1c38350.
L-Aspartate => L-Asparagine. ATP + L-Aspartate + L-Glutamine + H2O <=> AMP + Diphosphate + L-Asparagine + L-Glutamate (R00578, EC 6.3.5.4). Catalysed by asparagine synthase (glutamine-hydrolysing): asnB (VV93_v1c09310).
L-Glutamate => L-Glutamine. ATP + L-Glutamate + Ammonia <=> ADP + Orthophosphate + L-Glutamine (R00253, EC 6.3.1.2). Catalysed by glutamine synthetase: glnA (VV93_v1c01840).
L-Glutamine => L-Glutamate. 2 L-Glutamate + NADP+ <=> L-Glutamine + 2-Oxoglutarate + NADPH + H+ (R00114, EC 1.4.1.13). Catalysed by glutamate synthase (NADPH) large chain: gltB (VV93_v1c05780), VV93_v1c05800; glutamate synthase (NADPH) small chain: gltD (VV93_v1c05770), gltD (VV93_v1c05790).
L-Threonine <=> Glycine. L-Threonine <=> Glycine + Acetaldehyde (R00751, EC 4.1.2.48). Catalysed by threonine aldolase: VV93_v1c35640.
Glycine <=> L-Serine. 5,10-Methylenetetrahydrofolate + Glycine + H2O <=> Tetrahydrofolate + L-Serine (R00945, EC 2.1.2.1). Catalysed by glycine hydroxymethyltransferase: glyA (VV93_v1c08350), VV93_v1c36920.
L-Serine => Pyruvate. L-Serine <=> Pyruvate + Ammonia (R00220, EC 4.3.1.17, 4.3.1.19). Catalysed by L-serine dehydratase: VV93_v1c18490, VV93_v1c34670; threonine dehydratase: VV93_v1c29660.
2-Oxoglutarate <=> L-Glutamate. L-Alanine + 2-Oxoglutarate <=> Pyruvate + L-Glutamate (R00258, EC 2.6.1.2). Catalysed by alanine-synthesizing transaminase: alaA (VV93_v1c10350).
(S)-1-Pyrroline-5-carboxylate => L-Proline. L-Proline + NAD+ <=> (S)-1-Pyrroline-5-carboxylate + NADH + H+ (R01248, EC 1.5.1.2). Catalysed by pyrroline-5-carboxylate reductase: VV93_v1c25810.
O-Phospho-L-serine => L-Cysteine. O-Phospho-L-serine + Hydrogen sulfide <=> L-Cysteine + Orthophosphate (R07274, EC 2.5.1.47). Catalysed by cysteine synthase: cysK, VV93_v1c10520.
L-Phenylalanine => L-Tyrosine. Tetrahydrobiopterin + L-Phenylalanine + Oxygen <=> Dihydrobiopterin + L-Tyrosine + H2O (R01795, EC 1.14.16.1). Catalysed by phenylalanine-4-hydroxylase: phhA (VV93_v1c39510).
L-Histidinol => L-Histidine. L-Histidinol + 2 NAD+ + H2O <=> L-Histidine + 2 NADH + 2 H+ (R01158, EC 1.1.1.23). Catalysed by histidinol dehydrogenase: hisD.
L-Leucine <=> 4-Methyl-2-oxopentanoate. L-Leucine + 2-Oxoglutarate <=> 4-Methyl-2-oxopentanoate + L-Glutamate (R01090, EC 2.6.1.42). Catalysed by branched-chain amino acid aminotransferase: VV93_v1c29640.

Name of this pathway: Biosynthesis of amino acids - Vibrio vulnificus 93U204
KEGG pathway vvl01230
Class: Pathway map

[Modules complete in this genome]
Valine/isoleucine biosynthesis, pyruvate => valine / 2-oxobutanoate => isoleucine (M00019)
Serine biosynthesis, glycerate-3P => serine (M00020)
Cysteine biosynthesis, serine => cysteine (M00021)
Shikimate pathway, phosphoenolpyruvate + erythrose-4P => chorismate (M00022)
Tryptophan biosynthesis, chorismate => tryptophan (M00023)
Phenylalanine biosynthesis, chorismate => phenylpyruvate => phenylalanine (M00024)
Tyrosine biosynthesis, chorismate => HPP => tyrosine (M00025)
Histidine biosynthesis, PRPP => histidine (M00026)
Ornithine biosynthesis, glutamate => ornithine (M00028)
Citrate cycle, first carbon oxidation, oxaloacetate => 2-oxoglutarate (M00010)
Glycolysis, core module involving three-carbon compounds (M00002)
PRPP biosynthesis, ribose-5P => PRPP (M00005)
Pentose phosphate pathway, non-oxidative phase, fructose-6P => ribose-5P (M00007)
Proline biosynthesis, glutamate => proline (M00015)
Lysine biosynthesis, succinyl-DAP pathway, aspartate => lysine (M00016)
Methionine biosynthesis, aspartate => homoserine => methionine (M00017)
Threonine biosynthesis, aspartate => homoserine => threonine (M00018)
Isoleucine biosynthesis, threonine => 2-oxobutanoate => isoleucine (M00570)
Leucine biosynthesis, 2-oxoisovalerate => 2-oxoisocaproate (M00432)
Arginine biosynthesis, ornithine => arginine (M00844)
